326523.5 (emmamglass/ProbioticsAndWomensHealth): Pyrimidine metabolism
Organism: Neisseria zoodegmatis
64 reactions and 46 genes.
The model file names no subsystems; reactions are grouped by the subsystem or pathway that their identifiers have in BiGG, VMH, KEGG or MetaCyc, so a group may be only a fragment of its pathway.
Identifiers like nma:NMA1129 are KEGG genes, often of other species, which seem to stand in for this genome's matching genes.

1. 5-Methylcytosine aminohydrolase (rxn01025_c), EC 3.5.4.1
   5-Methylcytosine + H2O + H+ ⇌ Thymine + NH3  (cytosol)
   Genes: nma:NMA1129

2. CARBPSYN-RXN (rxn38060_c), EC 6.3.5.5
   H2O + 2 ATP + L-Glutamine + H2CO3 → Carbamoylphosphate + 2 ADP + Phosphate + L-Glutamate + 2 H+  (cytosol)
   Genes: haxi:HAALTHF_04080n or nzo:SAMEA4504057_0359 or nzo:SAMEA4504057_0093 or nzo:SAMEA4504057_0407

3. ASPCARBTRANS-RXN (rxn35448_c), EC 2.1.3.2
   L-Aspartate + Carbamoylphosphate → Phosphate + H+ + N-Carbamoyl-L-aspartate  (cytosol)
   Genes: nzo:SAMEA4504057_0709 or nzo:SAMEA4504057_0708

4. Dihydroorotase (rxn35449_c), EC 3.5.2.3
   N-Carbamoyl-L-aspartate + H+ ⇌ H2O + S-Dihydroorotate  (cytosol)
   Genes: nzo:SAMEA4504057_1256

5. (S)-Dihydroorotate:Nad+ Oxidoreductase (rxn01361_c), EC 1.3.1.14, 1.3.3.2
   S-Dihydroorotate + NAD ⇌ Orotate + NADH + H+  (cytosol)
   Genes: barc:AOA65_0471 or tpe:Tpen_1161

6. OPRT (rxn38243_c), EC 2.4.2.10
   Orotidylic acid + PPi + H+ ⇌ PRPP + Orotate  (cytosol)
   Genes: nzo:SAMEA4504057_2353

7. UMP diphosphorylase (rxn29942_c), EC 2.4.2.9
   Uracil + PRPP → PPi + H+ + UMP  (cytosol)
   Genes: nzo:SAMEA4504057_1986

8. Ump Kinase (rxn32095_c), EC 2.7.4.14, 2.7.4.22, 2.7.4.4
   UMP + ATP + H+ ⇌ ADP + UDP  (cytosol)
   Genes: nzo:SAMEA4504057_1278 or nzo:SAMEA4504057_0503

9. Rxnqt-4150 (rxn31059_c), EC 3.1.3.5
   H2O + UMP → Uridine + Phosphate  (cytosol)
   Genes: vim:GWK91_15975 or nzo:SAMEA4504057_1901 or acel:acsn021_34180 or mdv:C5Q96_06450 or bana:BARAN1_0251 or pib:BBD41_29180 or nzo:SAMEA4504057_1433

10. Cytidine Deaminase (rxn33463_c), EC 3.5.4.5
   H2O + H+ + Cytidine ⇌ NH3 + Uridine  (cytosol)
   Genes: dau:Daud_2046

11. ITP:uridine 5'-phosphotransferase (rxn00715_c), EC 2.7.1.48
   ITP + Uridine ⇌ H+ + IDP + UMP  (cytosol)
   Genes: nzo:SAMEA4504057_0226

12. ITP:cytidine 5'-phosphotransferase (rxn00707_c), EC 2.7.1.48
   ITP + Cytidine ⇌ CMP + H+ + IDP  (cytosol)
   Genes: nzo:SAMEA4504057_0226

13. dUTP:uridine 5'-phosphotransferase (rxn01679_c), EC 2.7.1.48
   Uridine + dUTP ⇌ H+ + UMP + dUDP  (cytosol)
   Genes: nzo:SAMEA4504057_0226

14. dGTP:uridine 5'-phosphotransferase (rxn01370_c), EC 2.7.1.48
   dGTP + Uridine ⇌ H+ + UMP + dGDP  (cytosol)
   Genes: nzo:SAMEA4504057_0226

15. GTP:uridine 5'-phosphotransferase (rxn38833_c), EC 2.7.1.48
   GTP + Uridine ⇌ GDP + H+ + UMP  (cytosol)
   Genes: nzo:SAMEA4504057_0226

16. UTP:uridine 5'-phosphotransferase (rxn00712_c), EC 2.7.1.48
   UTP + Uridine ⇌ UDP + H+ + UMP  (cytosol)
   Genes: nzo:SAMEA4504057_0226

17. dCTP:uridine 5'-phosphotransferase (rxn01674_c), EC 2.7.1.48
   Uridine + dCTP ⇌ H+ + UMP + dCDP  (cytosol)
   Genes: nzo:SAMEA4504057_0226

18. dTTP:uridine 5'-phosphotransferase (rxn01516_c), EC 2.7.1.48
   Uridine + TTP ⇌ H+ + UMP + dTDP  (cytosol)
   Genes: nzo:SAMEA4504057_0226

19. ATP:uridine 5'-phosphotransferase (rxn38831_c), EC 2.7.1.48
   ATP + Uridine ⇌ ADP + H+ + UMP  (cytosol)
   Genes: nzo:SAMEA4504057_0226

20. dATP:uridine 5'-phosphotransferase (rxn01129_c), EC 2.7.1.48
   dATP + Uridine ⇌ H+ + UMP + dADP  (cytosol)
   Genes: nzo:SAMEA4504057_0226

21. dATP:cytidine 5'-phosphotransferase (rxn01128_c), EC 2.7.1.48
   dATP + Cytidine ⇌ CMP + H+ + dADP  (cytosol)
   Genes: nzo:SAMEA4504057_0226

22. Dtdp Phosphotransferase (rxn32898_c), EC 2.7.4.6
   dTDP + ATP ⇌ TTP + ADP  (cytosol)
   Genes: nzo:SAMEA4504057_1282

23. dTTP:cytidine 5'-phosphotransferase (rxn01515_c), EC 2.7.1.48
   TTP + Cytidine ⇌ CMP + H+ + dTDP  (cytosol)
   Genes: nzo:SAMEA4504057_0226

24. Thymidylate Kinase (rxn33672_c), EC 2.7.4.12, 2.7.4.13, 2.7.4.9
   ATP + H+ + dTMP ⇌ ADP + dTDP  (cytosol)
   Genes: nzo:SAMEA4504057_1747 or led:BBK82_12700

25. 2'-Deoxycytidine diphosphate:oxidized-thioredoxin 2'-oxidoreductase (rxn30430_c), EC 1.17.4.1
   CDP + trdrd ⇌ dCDP + H2O + trdox  (cytosol)
   Genes: nzo:SAMEA4504057_1183 or nzo:SAMEA4504057_1181

26. Dcdp Phosphotransferase (rxn32308_c), EC 2.7.4.6
   ATP + dCDP ⇌ dCTP + ADP  (cytosol)
   Genes: nzo:SAMEA4504057_1282

27. Dctp Deaminase (rxn32567_c), EC 3.5.4.13
   H2O + H+ + dCTP ⇌ NH3 + dUTP  (cytosol)
   Genes: nzo:SAMEA4504057_1943

28. Dudp Phosphotransferase (rxn33340_c), EC 2.7.4.6
   ATP + dUDP ⇌ dUTP + ADP  (cytosol)
   Genes: nzo:SAMEA4504057_1282

29. Dutp Pyrophosphatase (rxn32257_c), EC 3.6.1.19, 3.6.1.23
   H2O + dUTP → PPi + 2 H+ + dUMP  (cytosol)
   Genes: nzo:SAMEA4504057_2106 or gct:GC56T3_0826 or nzo:SAMEA4504057_1949

30. 5'-Nucleotidase (Dump) (rxn29956_c), EC 3.1.3.5
   dUMP + H2O → Deoxyuridine + Phosphate  (cytosol)
   Genes: vim:GWK91_15975 or nzo:SAMEA4504057_1901 or acel:acsn021_34180 or mdv:C5Q96_06450 or bana:BARAN1_0251 or pib:BBD41_29180 or nzo:SAMEA4504057_1433

31. Deoxycytidine aminohydrolase (rxn01800_c), EC 3.5.4.14, 3.5.4.5
   H2O + H+ + Deoxycytidine ⇌ NH3 + Deoxyuridine  (cytosol)
   Genes: dau:Daud_2046

32. ATP:dUMP phosphotransferase (rxn30447_c), EC 2.7.4.4, 2.7.4.9
   ATP + H+ + dUMP ⇌ ADP + dUDP  (cytosol)
   Genes: nzo:SAMEA4504057_1747 or led:BBK82_12700

33. 2'-Deoxyuridine 5'-diphosphate:oxidized-thioredoxin (rxn30431_c), EC 1.17.4.1
   UDP + trdrd ⇌ dUDP + H2O + trdox  (cytosol)
   Genes: nzo:SAMEA4504057_1183 or nzo:SAMEA4504057_1181

34. dUTP:cytidine 5'-phosphotransferase (rxn01706_c), EC 2.7.1.48
   dUTP + Cytidine ⇌ CMP + H+ + dUDP  (cytosol)
   Genes: nzo:SAMEA4504057_0226

35. Thioredoxin Reductase (Nadph) (rxn32758_c), EC 1.6.4.5, 1.8.1.9
   trdox + NADPH + H+ ⇌ trdrd + NADP  (cytosol)
   Genes: ipo:Ilyop_2474 or psim:KR76_26690 or hdl:HALDL1_09755 or sali:L593_11230 or nzo:SAMEA4504057_1356

36. 5,10-Methylenetetrahydrofolate:dUMP C-methyltransferase (rxn32556_c), EC 2.1.1.45
   5-10-Methylenetetrahydrofolate + dUMP → dTMP + Dihydrofolate  (cytosol)
   Genes: nzo:SAMEA4504057_0613

37. 5'-nucleotidase (dTMP) (rxn29955_c), EC 3.1.3.35, 3.1.3.5
   dTMP + H2O → Thymidine + Phosphate  (cytosol)
   Genes: vim:GWK91_15975 or nzo:SAMEA4504057_1901 or acel:acsn021_34180 or mdv:C5Q96_06450 or bana:BARAN1_0251 or pib:BBD41_29180 or nzo:SAMEA4504057_1433

38. dCTP:cytidine 5'-phosphotransferase (rxn01705_c), EC 2.7.1.48
   dCTP + Cytidine ⇌ CMP + H+ + dCDP  (cytosol)
   Genes: nzo:SAMEA4504057_0226

39. Cytidylate Kinase (rxn28376_c), EC 2.7.4.14, 2.7.4.25
   dCMP + ATP + H+ ⇌ ADP + dCDP  (cytosol)
   Genes: nzo:SAMEA4504057_1278

40. dGTP:cytidine 5'-phosphotransferase (rxn01510_c), EC 2.7.1.48
   dGTP + Cytidine ⇌ CMP + H+ + dGDP  (cytosol)
   Genes: nzo:SAMEA4504057_0226

41. (S)-dihydroorotate:quinone oxidoreductase (rxn31423_c), EC 1.3.5.2
   Chinone + S-Dihydroorotate ⇌ Quinol + Orotate  (cytosol)
   Genes: nzo:SAMEA4504057_0534

42. ATP:UDP phosphotransferase (rxn33550_c), EC 2.7.4.6
   ATP + UDP ⇌ UTP + ADP  (cytosol)
   Genes: nzo:SAMEA4504057_1282

43. CTP aminohydrolase (rxn00407_c), EC 3.5.4.13
   H2O + CTP + H+ ⇌ NH3 + UTP  (cytosol)
   Genes: nzo:SAMEA4504057_1943

44. UTP:cytidine 5'-phosphotransferase (rxn00368_c), EC 2.7.1.48
   UTP + Cytidine ⇌ UDP + CMP + H+  (cytosol)
   Genes: nzo:SAMEA4504057_0226

45. CTP synthase (rxn33242_c), EC 6.3.4.2
   H2O + ATP + L-Glutamine + UTP → ADP + Phosphate + L-Glutamate + CTP + 2 H+  (cytosol)
   Genes: hhm:BN341_18130 or nzo:SAMEA4504057_0949

46. ATP:CDP phosphotransferase (rxn32981_c), EC 2.7.4.6
   ATP + CDP ⇌ ADP + CTP  (cytosol)
   Genes: nzo:SAMEA4504057_1282

47. Utp:Ammonia Ligase (Adp-Forming) (rxn32058_c), EC 6.3.4.2
   ATP + NH3 + UTP → ADP + Phosphate + CTP + 2 H+  (cytosol)
   Genes: hhm:BN341_18130 or nzo:SAMEA4504057_0949

48. Atp:2'-Deoxy-5-Hydroxymethylcytidine-5'-Diphosphate Phosphotransferase (rxn00107_c), EC 2.7.4.6
   2'-Deoxy-5-hydroxymethylcytidine-5'-diphosphate + ATP ⇌ 2'-Deoxy-5-hydroxymethylcytidine-5'-triphosphate + ADP  (cytosol)
   Genes: nzo:SAMEA4504057_1282

49. Cytidylate Kinase (rxn27766_c), EC 2.7.4.14, 2.7.4.25
   ATP + CMP + H+ ⇌ ADP + CDP  (cytosol)
   Genes: nzo:SAMEA4504057_1278

50. 5'-Nucleotidase (Dcmp) (rxn29952_c), EC 3.1.3.-, 3.1.3.5
   H2O + dCMP → Deoxycytidine + Phosphate  (cytosol)
   Genes: vim:GWK91_15975 or nzo:SAMEA4504057_1901 or acel:acsn021_34180 or mdv:C5Q96_06450 or bana:BARAN1_0251 or pib:BBD41_29180 or nzo:SAMEA4504057_1433

51. 2',3'-Cyclic UMP 3'-nucleotidohydrolase (rxn19341_c), EC 3.1.4.16
   2',3'-Cyclic UMP + H2O ⇌ 3'-UMP + H+  (cytosol)
   Genes: vim:GWK91_15975

52. 3'-nucleotidase (3'-UMP) (rxn17767_c), EC 3.1.3.6
   H2O + 3'-UMP → Phosphate + Uridine  (cytosol)
   Genes: vim:GWK91_15975

53. Cytidine-5'-Monophosphate Phosphohydrolase (rxn32982_c), EC 3.1.3.5, 3.1.3.91
   H2O + CMP → Cytidine + Phosphate  (cytosol)
   Genes: vim:GWK91_15975 or nzo:SAMEA4504057_1901 or acel:acsn021_34180 or mdv:C5Q96_06450 or bana:BARAN1_0251 or pib:BBD41_29180 or nzo:SAMEA4504057_1433

54. ATP:cytidine 5'-phosphotransferase (rxn00365_c), EC 2.7.1.-, 2.7.1.213, 2.7.1.48
   ATP + Cytidine ⇌ ADP + CMP + H+  (cytosol)
   Genes: nzo:SAMEA4504057_0226

55. GTP:cytidine 5'-phosphotransferase (rxn00369_c), EC 2.7.1.-, 2.7.1.48
   GTP + Cytidine ⇌ GDP + CMP + H+  (cytosol)
   Genes: nzo:SAMEA4504057_0226

56. 2',3'-Cyclic CMP 3'-nucleotidohydrolase (rxn19340_c), EC 3.1.4.16
   2',3'-Cyclic CMP + H2O ⇌ 3'-CMP + H+  (cytosol)
   Genes: vim:GWK91_15975

57. 3'-nucleotidase (3'-cMP) (rxn17766_c), EC 3.1.3.6
   H2O + 3'-CMP → Phosphate + Cytidine  (cytosol)
   Genes: vim:GWK91_15975

58. (Z)-3-ureidoacrylate-peracid amidohydrolase (rxn16794_c), EC 3.5.1.-, 3.5.1.110
   (2Z)-3-(carbamoylamino)prop-2-eneperoxoic acid + H2O ⇌ (2Z)-3-aminoprop-2-eneperoxoic acid + H+ + Carbamate  (cytosol)
   Genes: aff:H3L97_02205

59. Ureidoacrylate Amidohydrolase (rxn16826_c), EC 3.5.1.110
   (2Z)-3-(carbamoylamino)prop-2-enoate + H2O → (2Z)-3-aminoprop-2-enoate + H+ + Carbamate  (cytosol)
   Genes: aff:H3L97_02205

60. 3-Hydroxypropionate:Nadp+ Oxidoreductase (rxn16149_c), EC 1.1.1.-, 1.1.1.298
   Hydracrylic acid + NADP ⇌ 3-Oxopropanoate + NADPH + H+  (cytosol)
   Genes: nzo:SAMEA4504057_0010

61. Cytidine-5'-Monophosphate Phosphoribohydrolase (rxn15049_c), EC 3.2.2.10
   H2O + CMP ⇌ Cytosine + alpha-D-Ribose 5-phosphate  (cytosol)
   Genes: xpo:XPG1_2741

62. Cytosine aminohydrolase (rxn00717_c), EC 3.5.4.1
   Cytosine + H2O + H+ → Uracil + NH3  (cytosol)
   Genes: nma:NMA1129

63. P1,P4-Bis(5'-Uridyl)-Tetraphosphate Uridylohydrolase (rxn00714_c), EC 3.6.1.17
   UppppU + H2O → UTP + H+ + UMP  (cytosol)
   Genes: ttn:TTX_1445

64. ODCase (rxn38244_c), EC 4.1.1.23
   H+ + Orotidylic acid → CO2 + UMP  (cytosol)
   Genes: nzo:SAMEA4504057_2170